One subsystem of Stanieria-Cyanosphaera (paromita98/RECONSTRUCTION-OF-GENOME-SCALE-METABOLIC-MODEL), a genome-scale metabolic model of Stanieria cyanosphaera: 71 reactions and 12 genes.

1. L-Leucine:2-oxoglutarate aminotransferase, EC 2.6.1.42
   2-Oxoglutarate + L-Leucine <=> L-Glutamate + 4MOP  (cytosol)
   Genes: NC_019748_1_2667299_2668189
   KEGG R01090; MetaNetX MNXR96229

2. L-Valine:2-oxoglutarate aminotransferase, EC 2.6.1.42
   2-Oxoglutarate + L-Valine <=> L-Glutamate + 3-Methyl-2-oxobutanoate  (cytosol)
   Genes: NC_019748_1_2667299_2668189
   KEGG R01214; MetaNetX MNXR96230

3. L-Isoleucine:2-oxoglutarate aminotransferase, EC 2.6.1.42
   2-Oxoglutarate + L-Isoleucine <=> L-Glutamate + 3MOP  (cytosol)
   Genes: NC_019748_1_2667299_2668189
   KEGG R02199; MetaNetX MNXR96228

4. (S)-3-methyl-2-oxopentanoate:NAD+ 2-oxidoreductase (CoA-methylbutanoylating), EC 1.2.1.25
   NAD + CoA + 3MOP => CO2 + NADH + 2-Methylbutyryl-CoA  (cytosol)
   Genes: NC_019748_1_957376_958320
   MetaNetX MNXR102174

5. 3-methyl-2-oxobutanoate:NAD+ oxidoreductase (CoA-mehtylpropanoylating), EC 1.2.1.25
   NAD + CoA + 3-Methyl-2-oxobutanoate => CO2 + NADH + Isobutyryl-CoA  (cytosol)
   Genes: NC_019748_1_957376_958320
   KEGG R01210; MetaNetX MNXR102173

6. 4-methyl-2-oxopentanoate:NAD+ oxidoreductase (CoA-mehtylpropanoylating), EC 1.2.1.25
   NAD + CoA + 4MOP => CO2 + NADH + Isovaleryl-CoA  (cytosol)
   Genes: NC_019748_1_957376_958320
   KEGG R01651; MetaNetX MNXR102172

7. Dodecanoyl-[acyl-carrier protein]:malonyl-CoA C-acyltransferase(decarboxylating, oxoacyl- and enoyl-reducing), EC 2.3.1.86
   H+ + NADH + (2E)-Dodecenoyl-[acp] => NAD + Dodecanoyl-ACP  (cytosol)
   Genes: NC_019748_1_245773_247245 or NC_019748_1_2806645_2807409
   KEGG R04724; MetaNetX MNXR109080

8. dodecanoyl-[acyl-carrier-protein]:malonyl-[acyl-carrier-protein] C-acyltransferase (decarboxylating), EC 2.3.1.179, 2.3.1.41
   H+ + Dodecanoyl-ACP + Malonyl-acyl-carrierprotein- => CO2 + 3-oxotetradecanoyl-acp + ACP  (cytosol)
   Genes: NC_019748_1_1023802_1025031 or NC_019748_1_1466437_1467402 or NC_019748_1_245773_247245
   KEGG R04726; MetaNetX MNXR109082

9. (3R)-3-Hydroxytetradecanoyl-[acyl-carrier-protein]:NADP+ oxidoreductase, EC 2.3.1.86
   NADP + HMA <=> H+ + NADPH + 3-oxotetradecanoyl-acp  (cytosol)
   Genes: NC_019748_1_245773_247245 or NC_019748_1_2458423_2459154
   KEGG R04566; MetaNetX MNXR94944

10. Dodecanoyl-[acyl-carrier-protein] hydrolase, EC 3.1.2.21
   H2O + Dodecanoyl-ACP => H+ + ACP + ddca  (cytosol)
   Genes: NC_019748_1_3321211_3323508 or NC_019748_1_4736581_4734368 or NC_019765_1_283490_285493 or NC_019765_1_302594_305059
   KEGG R04014; MetaNetX MNXR108591

11. (3R)-3-Hydroxybutanoyl-[acyl-carrier-protein] hydro-lyase, EC 4.2.1.59, 4.2.1.58, 4.2.1.60, 4.2.1.61
   (R)-3-Hydroxybutanoyl-[acyl-carrier protein] => H2O + But-2-enoyl-[acyl-carrier protein]  (cytosol)
   KEGG R04428; MetaNetX MNXR94886

12. Butyryl-[acyl-carrier protein]:malonyl-CoA C-acyltransferase(decarboxylating, oxoacyl- and enoyl-reducing), EC 2.3.1.86
   H+ + NADH + But-2-enoyl-[acyl-carrier protein] => NAD + Butyryl-ACP  (cytosol)
   Genes: NC_019748_1_245773_247245 or NC_019748_1_2806645_2807409
   KEGG R04429; MetaNetX MNXR108883

13. butyryl-[acyl-carrier protein]:malonyl-[acyl-carrier-protein] C-acyltransferase (decarboxylating), EC 2.3.1.179, 2.3.1.41
   H+ + Butyryl-ACP + Malonyl-acyl-carrierprotein- => CO2 + 3-Oxohexanoyl-[acp] + ACP  (cytosol)
   Genes: NC_019748_1_1023802_1025031 or NC_019748_1_1466437_1467402 or NC_019748_1_245773_247245
   KEGG R04952; MetaNetX MNXR109245

14. (3R)-3-Hydroxyhexanoyl-[acyl-carrier-protein]:NADP+ oxidoreductase, EC 2.3.1.86
   NADP + D-3-Hydroxyhexanoyl-[acp] <=> H+ + NADPH + 3-Oxohexanoyl-[acp]  (cytosol)
   Genes: NC_019748_1_245773_247245 or NC_019748_1_2458423_2459154
   KEGG R04953; MetaNetX MNXR94952

15. Butyryl-[acyl-carrier protein]:malonyl-CoA C-acyltransferase(decarboxylating, oxoacyl- and enoyl-reducing and thioester-hydrolysing), EC 1.3.1.39, 1.3.1.10
   H+ + NADPH + But-2-enoyl-[acyl-carrier protein] => NADP + Butyryl-ACP  (cytosol)
   Genes: NC_019748_1_2806636_2807397
   KEGG R04430; MetaNetX MNXR108884

16. 3-hydroxyacyl-[acyl-carrier-protein] dehydratase (n-C4:0), EC 4.2.1.59, 4.2.1.58, 4.2.1.60, 4.2.1.61
   (R)-3-Hydroxyacyl-[acyl-carrier protein] <=> H2O + But-2-enoyl-[acyl-carrier protein]  (cytosol)

17. (3R)-3-Hydroxybutanoyl-[acyl-carrier-protein] hydro-lyase, EC 2.3.1.86
   D-3-Hydroxyhexanoyl-[acp] <=> H2O + (2E)-Hexenoyl-[acp]  (cytosol)
   Genes: NC_019748_1_245773_247245
   KEGG R04954; MetaNetX MNXR94887

18. Hexanoyl-[acyl-carrier protein]:malonyl-CoA C-acyltransferase(decarboxylating, oxoacyl- and enoyl-reducing), EC 2.3.1.86
   H+ + NADH + (2E)-Hexenoyl-[acp] => NAD + Hexanoyl-ACP  (cytosol)
   Genes: NC_019748_1_245773_247245 or NC_019748_1_2806645_2807409
   KEGG R04955; MetaNetX MNXR109246

19. hexanoyl-[acyl-carrier protein]:malonyl-[acyl-carrier-protein] C-acyltransferase (decarboxylating), EC 2.3.1.179, 2.3.1.41
   H+ + Hexanoyl-ACP + Malonyl-acyl-carrierprotein- => CO2 + 3-oxooctanoyl-acp + ACP  (cytosol)
   Genes: NC_019748_1_1023802_1025031 or NC_019748_1_1466437_1467402 or NC_019748_1_245773_247245
   KEGG R04957; MetaNetX MNXR109248

20. (3R)-3-Hydroxyoctanoyl-[acyl-carrier-protein]:NADP+ oxidoreductase, EC 2.3.1.86
   NADP + (R)-3-Hydroxyoctanoyl-[acyl-carrier protein] <=> H+ + NADPH + 3-oxooctanoyl-acp  (cytosol)
   Genes: NC_019748_1_245773_247245 or NC_019748_1_2458423_2459154
   KEGG R04536; MetaNetX MNXR94953

21. Hexanoyl-[acyl-carrier protein]:oxoacyl- and enoyl-reducing and thioester-hydrolysing), EC 2.3.1.86, 2.3.1.85
   H+ + NADPH + (2E)-Hexenoyl-[acp] => NADP + Hexanoyl-ACP  (cytosol)
   Genes: NC_019748_1_245773_247245 or NC_019748_1_2806636_2807397
   KEGG R04956; MetaNetX MNXR109247

22. (3R)-3-Hydroxypalmitoyl-[acyl-carrier-protein] hydro-lyase, EC 2.3.1.86
   R-3-hydroxypalmitoyl-acyl-carrierprotein- <=> H2O + (2E)-Hexadecenoyl-[acp]  (cytosol)
   Genes: NC_019748_1_245773_247245
   KEGG R04544; MetaNetX MNXR94881

23. Hexadecanoyl-[acyl-carrier protein]:malonyl-CoA C-acyltransferase(decarboxylating, oxoacyl- and enoyl-reducing), EC 2.3.1.86
   H+ + NADH + (2E)-Hexadecenoyl-[acp] => NAD + hexadecanoyl-acp  (cytosol)
   Genes: NC_019748_1_245773_247245 or NC_019748_1_2806645_2807409
   KEGG R04969; MetaNetX MNXR109258

24. Hexadecanoyl-[acyl-carrier protein:malonyl-CoA C-acyltransferase(decarboxylating, oxoacyl- and enoyl-reducing and thioester-hydrolysing), EC 2.3.1.86, 2.3.1.85
   H+ + NADPH + (2E)-Hexadecenoyl-[acp] => NADP + hexadecanoyl-acp  (cytosol)
   Genes: NC_019748_1_245773_247245 or NC_019748_1_2806636_2807397
   KEGG R04970; MetaNetX MNXR109259

25. trans hexadecenoyl-[acp] reductase, EC 1.3.1.9
   H+ + NADH + (2E)-Hexadecenoyl-[acp] => NAD + Palmitoyl-ACP  (cytosol)
   Genes: NC_019748_1_2806645_2807409

26. trans hexadecenoyl-[acp] reductase (NADPH, B-specific), EC 1.3.1.39, 1.3.1.10
   H+ + NADPH + (2E)-Hexadecenoyl-[acp] <=> NADP + Palmitoyl-ACP  (cytosol)
   Genes: NC_019748_1_2806636_2807397

27. (3R)-3-Hydroxybutanoyl-[acyl-carrier-protein] hydro-lyase, EC 2.3.1.86
   (R)-3-Hydroxyoctanoyl-[acyl-carrier protein] => H2O + (2E)-Octenoyl-[acp]  (cytosol)
   Genes: NC_019748_1_245773_247245
   KEGG R04537; MetaNetX MNXR94888

28. Octanoyl-[acyl-carrier protein]:malonyl-CoA C-acyltransferase(decarboxylating, oxoacyl- and enoyl-reducing), EC 2.3.1.86
   H+ + NADH + (2E)-Octenoyl-[acp] => NAD + Octanoyl-ACP  (cytosol)
   Genes: NC_019748_1_245773_247245 or NC_019748_1_2806645_2807409
   KEGG R04958; MetaNetX MNXR109249

29. Octanoyl-[acyl-carrier protein]:malonyl-[acyl-carrier-protein] C-acyltransferase (decarboxylating), EC 2.3.1.179, 2.3.1.41
   H+ + Octanoyl-ACP + Malonyl-acyl-carrierprotein- => CO2 + 3-oxodecanoyl-acp + ACP  (cytosol)
   Genes: NC_019748_1_1023802_1025031 or NC_019748_1_1466437_1467402 or NC_019748_1_245773_247245
   KEGG R04960; MetaNetX MNXR109251

30. (3R)-3-Hydroxydecanoyl-[acyl-carrier-protein]:NADP+ oxidoreductase, EC 2.3.1.86
   H+ + NADPH + 3-oxodecanoyl-acp => NADP + (R)-3-Hydroxydecanoyl-[acyl-carrier protein]  (cytosol)
   Genes: NC_019748_1_245773_247245 or NC_019748_1_2458423_2459154
   KEGG R04534; MetaNetX MNXR94941

31. (3R)-3-Hydroxybutanoyl-[acyl-carrier-protein] hydro-lyase, EC 2.3.1.86
   (R)-3-Hydroxydecanoyl-[acyl-carrier protein] <=> H2O + (2E)-Decenoyl-[acp]  (cytosol)
   Genes: NC_019748_1_245773_247245
   KEGG R04535; MetaNetX MNXR94876

32. Decanoyl-[acyl-carrier protein]:malonyl-CoA C-acyltransferase(decarboxylating, oxoacyl- and enoyl-reducing), EC 2.3.1.86
   H+ + NADH + (2E)-Decenoyl-[acp] => NAD + Decanoyl-ACP  (cytosol)
   Genes: NC_019748_1_245773_247245 or NC_019748_1_2806645_2807409
   KEGG R04961; MetaNetX MNXR109252

33. Decanoyl-[acyl-carrier protein]:malonyl-[acyl-carrier-protein] C-acyltransferase (decarboxylating), EC 2.3.1.179, 2.3.1.41
   H+ + Decanoyl-ACP + Malonyl-acyl-carrierprotein- => CO2 + 3-oxododecanoyl-acp + ACP  (cytosol)
   Genes: NC_019748_1_1023802_1025031 or NC_019748_1_1466437_1467402 or NC_019748_1_245773_247245
   KEGG R04963; MetaNetX MNXR109254

34. (3R)-3-Hydroxydodecanoyl-[acyl-carrier-protein]:NADP+ oxidoreductase, EC 2.3.1.86
   NADP + D-3-Hydroxydodecanoyl-[acp] <=> H+ + NADPH + 3-oxododecanoyl-acp  (cytosol)
   Genes: NC_019748_1_245773_247245 or NC_019748_1_2458423_2459154
   KEGG R04964; MetaNetX MNXR94942

35. fatty-acyl-ACP hydrolase, EC 3.1.2.14
   H2O + Decanoyl-ACP => H+ + ACP + Decanoate  (cytosol)
   KEGG R08158; MetaNetX MNXR111735

36. Decanoyl-[acyl-carrier protein]:malonyl-CoA C-acyltransferase(decarboxylating, oxoacyl- and enoyl-reducing and thioester-hydrolysing), EC 2.3.1.86, 2.3.1.85
   H+ + NADPH + (2E)-Decenoyl-[acp] => NADP + Decanoyl-ACP  (cytosol)
   Genes: NC_019748_1_245773_247245 or NC_019748_1_2806636_2807397
   KEGG R04962; MetaNetX MNXR109253

37. fatty-acyl-ACP hydrolase, EC 3.1.2.14
   H2O + Octanoyl-ACP => H+ + ACP + octanoate  (cytosol)
   KEGG R08157; MetaNetX MNXR111734

38. Octanoyl-[acyl-carrier protein]:malonyl-CoA C-acyltransferase(decarboxylating, oxoacyl- and enoyl-reducing and thioester-hydrolysing), EC 2.3.1.86, 2.3.1.85
   H+ + NADPH + (2E)-Octenoyl-[acp] => NADP + Octanoyl-ACP  (cytosol)
   Genes: NC_019748_1_245773_247245 or NC_019748_1_2806636_2807397
   KEGG R04959; MetaNetX MNXR109250

39. (3R)-3-Hydroxypalmitoyl-[acyl-carrier-protein] hydro-lyase, EC 2.3.1.86
   HMA <=> H2O + (2E)-Tetradecenoyl-[acp]  (cytosol)
   Genes: NC_019748_1_245773_247245
   KEGG R04568; MetaNetX MNXR94879

40. Tetradecanoyl-[acyl-carrier protein]:malonyl-CoA C-acyltransferase(decarboxylating, oxoacyl- and enoyl-reducing), EC 2.3.1.86
   H+ + NADH + (2E)-Tetradecenoyl-[acp] => NAD + Myristoyl-ACP  (cytosol)
   Genes: NC_019748_1_245773_247245 or NC_019748_1_2806645_2807409
   KEGG R04966; MetaNetX MNXR109255

41. Tetradecanoyl-[acyl-carrier protein]:malonyl-[acyl-carrier-protein] C-acyltransferase (decarboxylating), EC 2.3.1.179, 2.3.1.41
   H+ + Myristoyl-ACP + Malonyl-acyl-carrierprotein- => CO2 + 3-oxohexadecanoyl-acp + ACP  (cytosol)
   Genes: NC_019748_1_1023802_1025031 or NC_019748_1_1466437_1467402 or NC_019748_1_245773_247245
   KEGG R04968; MetaNetX MNXR109257

42. (3R)-3-Hydroxypalmitoyl-[acyl-carrier-protein]:NADP+ oxidoreductase, EC 2.3.1.86
   NADP + R-3-hydroxypalmitoyl-acyl-carrierprotein- <=> H+ + NADPH + 3-oxohexadecanoyl-acp  (cytosol)
   Genes: NC_019748_1_245773_247245 or NC_019748_1_2458423_2459154
   KEGG R04543; MetaNetX MNXR94946

43. fatty-acyl-ACP hydrolase, EC 3.1.2.14
   H2O + Myristoyl-ACP => H+ + ACP + Myristic acid  (cytosol)
   KEGG R08159; MetaNetX MNXR111736

44. Tetradecanoyl-[acyl-carrier protein]:malonyl-CoA C-acyltransferase(decarboxylating, oxoacyl- and enoyl-reducing and thioester-hydrolysing), EC 2.3.1.86, 2.3.1.85
   H+ + NADPH + (2E)-Tetradecenoyl-[acp] => NADP + Myristoyl-ACP  (cytosol)
   Genes: NC_019748_1_245773_247245 or NC_019748_1_2806636_2807397
   KEGG R04967; MetaNetX MNXR109256

45. (3R)-3-Hydroxybutanoyl-[acyl-carrier protein]:NADP+ oxidoreductase, EC 2.3.1.86
   NADP + (R)-3-Hydroxybutanoyl-[acyl-carrier protein] <=> H+ + NADPH + Acetoacetyl-ACP  (cytosol)
   Genes: NC_019748_1_245773_247245 or NC_019748_1_2458423_2459154
   KEGG R04533; MetaNetX MNXR94951

46. Acyl-[acyl-carrier-protein]:malonyl-[acyl-carrier-protein] C-acyltransferase (decarboxylating), EC 2.3.1.179, 2.3.1.41
   H+ + Malonyl-acyl-carrierprotein- + Acetyl-ACP => CO2 + Acetoacetyl-ACP + ACP  (cytosol)
   Genes: NC_019748_1_1023802_1025031 or NC_019748_1_1466437_1467402 or NC_019748_1_245773_247245
   KEGG R04355; MetaNetX MNXR100912

47. Dodecanoyl-[acyl-carrier protein]: malonyl-CoA C-acyltransferase(decarboxylating, oxoacyl- and enoyl-reducing and thioester-hydrolysing), EC 2.3.1.86, 2.3.1.85
   H+ + NADPH + (2E)-Dodecenoyl-[acp] => NADP + Dodecanoyl-ACP  (cytosol)
   Genes: NC_019748_1_245773_247245 or NC_019748_1_2806636_2807397
   KEGG R04725; MetaNetX MNXR109081

48. acyl-[acyl-carrier-protein]:NAD+ oxidoreductase, EC 1.3.1.9
   H+ + NADH + trans-2,3-Dehydroacyl-[acyl-carrier protein] => NAD + Acyl-[acyl-carrier protein]  (cytosol)
   Genes: NC_019748_1_2806645_2807409
   KEGG R01403; MetaNetX MNXR106970

49. Acyl-[acyl-carrier protein]:NADP+ oxidoreductase (A-specific), EC 1.3.1.39, 1.3.1.10
   H+ + NADPH + trans-2,3-Dehydroacyl-[acyl-carrier protein] => NADP + Acyl-[acyl-carrier protein]  (cytosol)
   Genes: NC_019748_1_2806636_2807397
   KEGG R01404; MetaNetX MNXR106971

50. (3R)-3-Hydroxypalmitoyl-[acyl-carrier protein] hydro-lyase, EC 4.2.1.59, 4.2.1.58, 4.2.1.60, 4.2.1.61
   R-3-hydroxypalmitoyl-acyl-carrierprotein- <=> H2O + 2-Hexadecenoyl-[acyl-carrier protein]  (cytosol)

51. rxn07579, EC 1.3.1.9
   H+ + NADH + (2E)-Octadecenoyl-[acp] => NAD + Stearoyl-[acyl-carrier protein]  (cytosol)
   Genes: NC_019748_1_2806645_2807409
   KEGG R07765; MetaNetX MNXR111353

52. RXN-9548, EC 3.1.2.14
   H2O + Stearoyl-[acyl-carrier protein] => H+ + ACP + ocdca  (cytosol)

53. 3-oxoacyl-[acyl-carrier-protein] reductase (n-C12:1), EC 1.1.1.100
   H+ + NADPH + 3-oxo-cis-dodec-5-enoyl-[acyl-carrier protein] <=> NADP + (R)-3-hydroxy-cis-dodec-5-enoyl-[acyl-carrier protein]  (cytosol)
   Genes: NC_019748_1_2458423_2459154

54. 3-hydroxyacyl-[acyl-carrier-protein] dehydratase (n-C12:1), EC 4.2.1.59, 4.2.1.58, 4.2.1.60, 4.2.1.61
   (R)-3-hydroxy-cis-dodec-5-enoyl-[acyl-carrier protein] => H2O + trans-3-cis-5-dodecenoyl-[acyl-carrier protein]  (cytosol)

55. enoyl-[acyl-carrier-protein] reductase (NADH) (n-C12:1), EC 1.3.1.9
   H+ + NADH + trans-3-cis-5-dodecenoyl-[acyl-carrier protein] <=> NAD + cis-dodec-5-enoyl-[acyl-carrier protein]  (cytosol)
   Genes: NC_019748_1_2806645_2807409

56. enoyl-[acyl-carrier-protein] reductase (NADPH) (n-C12:1), EC 1.3.1.39, 1.3.1.10
   H+ + NADPH + trans-3-cis-5-dodecenoyl-[acyl-carrier protein] <=> NADP + cis-dodec-5-enoyl-[acyl-carrier protein]  (cytosol)
   Genes: NC_019748_1_2806636_2807397

57. 3-oxoacyl-[acyl-carrier-protein] reductase (n-C14:1), EC 1.1.1.100
   H+ + NADPH + 3-oxo-cis-myristol-7-eoyl-[acyl-carrier protein] <=> NADP + (R)-3-hydroxy-cis-myristol-7-eoyl-[acyl-carrier protein]  (cytosol)
   Genes: NC_019748_1_2458423_2459154

58. 3-hydroxyacyl-[acyl-carrier-protein] dehydratase (n-C14:1), EC 4.2.1.59, 4.2.1.58, 4.2.1.60, 4.2.1.61
   (R)-3-hydroxy-cis-myristol-7-eoyl-[acyl-carrier protein] => H2O + trans-3-cis-7-myristoleoyl-[acyl-carrier protein]  (cytosol)

59. enoyl-[acyl-carrier-protein] reductase (NADH) (n-C14:1), EC 1.3.1.9
   H+ + NADH + trans-3-cis-7-myristoleoyl-[acyl-carrier protein] <=> NAD + Tetradecenoyl-ACP  (cytosol)
   Genes: NC_019748_1_2806645_2807409

60. enoyl-[acyl-carrier-protein] reductase (NADPH) (n-C14:1), EC 1.3.1.39, 1.3.1.10
   H+ + NADPH + trans-3-cis-7-myristoleoyl-[acyl-carrier protein] <=> NADP + Tetradecenoyl-ACP  (cytosol)
   Genes: NC_019748_1_2806636_2807397

61. 3-oxoacyl-[acyl-carrier-protein] reductase (n-C16:1), EC 1.1.1.100
   H+ + NADPH + 3-oxo-cis-palm-9-eoyl-[acyl-carrier protein] <=> NADP + (R)-3-hydroxy-cis-palm-9-eoyl-[acyl-carrier protein]  (cytosol)
   Genes: NC_019748_1_2458423_2459154

62. 3-hydroxyacyl-[acyl-carrier-protein] dehydratase (n-C16:1), EC 4.2.1.59, 4.2.1.58, 4.2.1.60, 4.2.1.61
   (R)-3-hydroxy-cis-palm-9-eoyl-[acyl-carrier protein] => H2O + trans-3-cis-9-palmitoleoyl-[acyl-carrier protein]  (cytosol)

63. enoyl-[acyl-carrier-protein] reductase (NADH) (n-C16:1), EC 1.3.1.9
   H+ + NADH + trans-3-cis-9-palmitoleoyl-[acyl-carrier protein] <=> NAD + Hexadecenoyl-ACP  (cytosol)
   Genes: NC_019748_1_2806645_2807409

64. enoyl-[acyl-carrier-protein] reductase (NADPH) (n-C16:1), EC 1.3.1.39, 1.3.1.10
   H+ + NADPH + trans-3-cis-9-palmitoleoyl-[acyl-carrier protein] <=> NADP + Hexadecenoyl-ACP  (cytosol)
   Genes: NC_019748_1_2806636_2807397

65. 3-oxoacyl-[acyl-carrier-protein] reductase (n-C18:0), EC 1.1.1.100
   H+ + NADPH + 3-Oxooctadecanoyl-[acyl-carrier protein] <=> NADP + R-3-Hydroxyoctadecanoyl-acyl-carrierprotein-  (cytosol)
   Genes: NC_019748_1_2458423_2459154

66. 3-hydroxyacyl-[acyl-carrier-protein] dehydratase (n-C18:0), EC 4.2.1.59, 4.2.1.58, 4.2.1.60, 4.2.1.61
   R-3-Hydroxyoctadecanoyl-acyl-carrierprotein- => H2O + trans-octadec-2-enoyl-[acyl-carrier protein]  (cytosol)
   KEGG R07764; MetaNetX MNXR94883

67. 3-oxoacyl-[acyl-carrier-protein] reductase (n-C18:1), EC 1.1.1.100
   H+ + NADPH + 3-oxo-cis-vacc-11-enoyl-[acyl-carrier protein] <=> NADP + (R)-3-hydroxy-cis-vacc-11-enoyl-[acyl-carrier protein]  (cytosol)
   Genes: NC_019748_1_2458423_2459154

68. 3-hydroxyacyl-[acyl-carrier-protein] dehydratase (n-C18:1), EC 4.2.1.59, 4.2.1.58, 4.2.1.60, 4.2.1.61
   (R)-3-hydroxy-cis-vacc-11-enoyl-[acyl-carrier protein] => H2O + trans-3-cis-11-vacceoyl-[acyl-carrier protein]  (cytosol)

69. enoyl-[acyl-carrier-protein] reductase (NADH) (n-C18:1), EC 1.3.1.9
   H+ + NADH + trans-3-cis-11-vacceoyl-[acyl-carrier protein] <=> NAD + Octadecenoyl-ACP  (cytosol)
   Genes: NC_019748_1_2806645_2807409

70. enoyl-[acyl-carrier-protein] reductase (NADPH) (n-C18:1), EC 1.3.1.39, 1.3.1.10
   H+ + NADPH + trans-3-cis-11-vacceoyl-[acyl-carrier protein] <=> NADP + Octadecenoyl-ACP  (cytosol)
   Genes: NC_019748_1_2806636_2807397

71. fatty-acyl-ACP hydrolase, EC 3.1.2.14
   H2O + Octadecanoyl-ACP => H+ + ACP + ocdca  (cytosol)

Subsystem: even iso-branched-chain fatty acid biosynthesis